One subsystem of KBase model GCF_000014145.1, a genome-scale metabolic model of Cytophaga hutchinsonii ATCC 33406: 13 reactions and 11 genes.
The model file names no subsystems; reactions are grouped by the subsystem or pathway that their identifiers have in BiGG, VMH, KEGG or MetaCyc, so a group may be only a fragment of its pathway.

- 2-Oxoglutarate + L-histidinol-phosphate <=> L-Glutamate + imidazole acetol-phosphate in the cytosol. 5-Amino-2-oxopentanoate:2-oxoglutarate aminotransferase (EC 2.6.1.9), encoded by CHU_RS06180. KEGG R03243.
- L-Glutamate + Formamide => H2O + N-Formimino-L-glutamate in the cytosol. N-Formimino-L-glutamate formiminohydrolase (EC 3.5.3.8), encoded by CHU_RS14890. KEGG R02285.
- ATP + PRPP => PPi + H+ + Phosphoribosyl-ATP in the cytosol. 1-(5-phospho-D-ribosyl)-ATP:diphosphate phospho-alpha-D-ribosyl-transferase (EC 2.4.2.17), encoded by CHU_RS09100. KEGG R01071.
- H2O + Phosphoribosyl-ATP => PPi + 2 H+ + Phosphoribosyl-AMP in the cytosol. Phosphoribosyl-ATP pyrophosphohydrolase (EC 3.6.1.31), encoded by CHU_RS11380. KEGG R04035.
- H2O + Phosphoribosyl-AMP <=> phosphoribosylformiminoaicar-phosphate in the cytosol. 1-(5-phospho-D-ribosyl)-AMP 1,6-hydrolase (EC 3.5.4.19), encoded by CHU_RS11380. KEGG R04037.
- H+ + phosphoribosylformiminoaicar-phosphate <=> phosphoribulosylformimino-AICAR-phosphate in the cytosol. N-(5'-Phospho-D-ribosylformimino)-5-amino-1- (5''-phospho-D-ribosyl)-4-imidazolecarboxamide ketol-isomerase (EC 5.3.1.16), encoded by CHU_RS06195. KEGG R04640.
- L-Glutamine + phosphoribulosylformimino-AICAR-phosphate => L-Glutamate + 2 H+ + D-erythro-imidazol-glycerol-phosphate + AICAR in the cytosol. Imidazole-glycerol-3-phosphate synthase (EC 2.4.2.-, 4.1.3.-, 4.3.2.10), encoded by CHU_RS06200 and CHU_RS06190. KEGG R04558.
- D-erythro-imidazol-glycerol-phosphate => H2O + imidazole acetol-phosphate in the cytosol. D-erythro-1-(Imidazol-4-yl)glycerol 3-phosphate hydro-lyase (EC 4.2.1.19), encoded by CHU_RS06185. KEGG R03457.
- H2O + L-histidinol-phosphate => Phosphate + L-Histidinol in the cytosol. L-Histidinol-phosphate phosphohydrolase (EC 3.1.3.15), encoded by CHU_RS06185. KEGG R03013.
- NAD + L-Histidinol <=> NADH + H+ + L-Histidinal in the cytosol. L-Histidinol:NAD+ oxidoreductase (EC 1.1.1.23), encoded by CHU_RS09095. KEGG R03012.
- H2O + NAD + L-Histidinal => NADH + 2 H+ + L-Histidine in the cytosol. L-Histidinal:NAD+ oxidoreductase (EC 1.1.1.23), encoded by CHU_RS09095. KEGG R01163.
- L-Histidine => NH3 + Urocanate in the cytosol. L-histidine ammonia-lyase (urocanate-forming) (EC 4.3.1.3), encoded by CHU_RS10365. KEGG R01168.
- H2O + NAD + Imidazole acetaldehyde => NADH + 2 H+ + 4-Imidazoleacetate in the cytosol. Imidazole acetaldehyde:NAD+ oxidoreductase (EC 1.2.1.3), encoded by CHU_RS06575. KEGG R04065.

Genes: CHU_RS06180, CHU_RS10365, CHU_RS09100, CHU_RS06185, CHU_RS09095, CHU_RS11380, CHU_RS06195, CHU_RS06200, CHU_RS06190, CHU_RS06575, CHU_RS14890

Subsystem: Histidine metabolism